Cardiolipin Biosynthesis CL(18:0/18:0/18:0/18:1(9Z)) (SMP0093493, PW094514)

Organism: Rattus norvegicus
Category: Metabolic

Summary:
Cardiolipin (CL) is an important component of the inner mitochondrial membrane where it constitutes about 20% of the total lipid composition. It is essential for the optimal function of numerous enzymes that are involved in mitochondrial energy metabolism (Wikipedia). Cardiolipin biosynthesis occurs mainly in the mitochondria, but there also exists an alternative synthesis route for CDP-diacylglycerol that takes place in the endoplasmic reticulum. This second route may supplement this pathway. All membrane-localized enzymes are coloured dark green in the image. First, dihydroxyacetone phosphate (or glycerone phosphate) from glycolysis is used by the cytosolic enzyme glycerol-3-phosphate dehydrogenase [NAD(+)] to synthesize sn-glycerol 3-phosphate. Second, the mitochondrial outer membrane enzyme glycerol-3-phosphate acyltransferase esterifies an acyl-group to the sn-1 position of sn-glycerol 3-phosphate to form 1-acyl-sn-glycerol 3-phosphate (lysophosphatidic acid or LPA). Third, the enzyme 1-acyl-sn-glycerol-3-phosphate acyltransferase converts LPA into phosphatidic acid (PA or 1,2-diacyl-sn-glycerol 3-phosphate) by esterifying an acyl-group to the sn-2 position of the glycerol backbone. PA is then transferred to the inner mitochondrial membrane to continue cardiolipin synthesis. Fourth, magnesium-dependent phosphatidate cytidylyltransferase catalyzes the conversion of PA into CDP-diacylglycerol. Fifth, CDP-diacylglycerol--glycerol-3-phosphate 3-phosphatidyltransferase synthesizes phosphatidylglycerophosphate (PGP). Sixth, phosphatidylglycerophosphatase and protein-tyrosine phosphatase dephosphorylates PGP to form phosphatidylglycerol (PG). Last, cardiolipin synthase catalyzes the synthesis of cardiolipin by transferring a phosphatidyl group from a second CDP-diacylglycerol to PG. It requires a divalent metal cation cofactor.

Proteins:
Phosphatidate cytidylyltransferase (Cds2, G3V8W2); Phosphatidylglycerophosphatase and protein-tyrosine phosphatase 1 (Ptpmt1, G3V7B6); CDP-diacylglycerol--glycerol-3-phosphate 3-phosphatidyltransferase (Pgs1, D4A5W8); Cardiolipin synthase (CMP-forming) (Crls1, Q5U2V5); Glycerol-3-phosphate dehydrogenase [NAD(+)] (Gpd1l, D3ZAP9); Glycerol-3-phosphate acyltransferase 2, mitochondrial (Gpat2, D3ZI76); 1-acylglycerol-3-phosphate O-acyltransferase 1

Metabolites:
CDP-DG(18:0/18:0); CDP-DG(18:0/18:1(9Z)); CL(18:0/18:0/18:0/18:1(9Z)); Coenzyme A; Cytidine monophosphate; Cytidine triphosphate; Dihydroxyacetone phosphate; Glycerol 3-phosphate; Hydrogen Ion; LPA(18:0/0:0); NAD; NADH; PA(18:0/18:0); PG(18:0/18:0); PGP(18:0/18:0); Phosphate; Pyrophosphate; Stearoyl-CoA; Water

Reactions and transport:
1. NADH + Dihydroxyacetone phosphate + Hydrogen Ion => NAD + Glycerol 3-phosphate; catalyst: Glycerol-3-phosphate dehydrogenase [NAD(+)], cytoplasmic (Gpd1l)
2. Stearoyl-CoA + Glycerol 3-phosphate => Coenzyme A + LPA(18:0/0:0); catalyst: Glycerol-3-phosphate acyltransferase 2, mitochondrial (Gpat2)
3. Stearoyl-CoA + LPA(18:0/0:0) => Coenzyme A + PA(18:0/18:0); catalyst: 1-acylglycerol-3-phosphate O-acyltransferase 1
4. Transport: PA(18:0/18:0) [Mitochondrial Outer Membrane] => PA(18:0/18:0) [Mitochondrial Inner Membrane]
5. Cytidine triphosphate + PA(18:0/18:0) => Pyrophosphate + CDP-DG(18:0/18:0); catalyst: Phosphatidate cytidylyltransferase (Cds2); EC 2.7.7.41
6. CDP-DG(18:0/18:0) + Glycerol 3-phosphate => Cytidine monophosphate + PGP(18:0/18:0); catalyst: CDP-diacylglycerol--glycerol-3-phosphate 3-phosphatidyltransferase (Pgs1); EC 2.7.8.5
7. Water + PGP(18:0/18:0) => PG(18:0/18:0) + Phosphate; catalyst: Phosphatidylglycerophosphatase and protein-tyrosine phosphatase 1 (Ptpmt1)
8. PG(18:0/18:0) + CDP-DG(18:0/18:1(9Z)) => Cytidine monophosphate + CL(18:0/18:0/18:0/18:1(9Z)); catalyst: Cardiolipin synthase (CMP-forming) (Crls1)

Linked pathways:
Glycolysis via Dihydroxyacetone phosphate